One subsystem of SRR9219985.asm1 (Gibbons-Lab/2021_microbiome_course_data), a genome-scale metabolic model of an organism or community that the file does not name: 14 reactions and 15 genes.
The model file names no subsystems; reactions are grouped by the subsystem or pathway that their identifiers have in BiGG, VMH, KEGG or MetaCyc, so a group may be only a fragment of its pathway.

reaction | equation | compartment | EC | gene rule | PMID
6PHBG_2 | Cellobiose 6 phosphate C12H21O14P + H2O → D-Glucose 6-phosphate + D-Glucose + 2 H+ | cytosol | - | k141_210_120 or k141_40_27 | -
Beta-fructofuranosidase | H2O + Alpha,alpha'-Trehalose 6-phosphate ⇌ D-Fructose + D-Glucose 6-phosphate | cytosol | - | k141_242_19 | -
Maltose 6  phosphate glucosidase | H2O + Maltose 6'-phosphate ⇌ D-Glucose 6-phosphate + D-Glucose | cytosol | 3.2.1.122 | k141_242_19 or k141_40_27 | -
Beta-glucosidase | Cellobiose + H2O ⇌ 2 D-Glucose | cytosol | 3.2.1.21, 3.2.1.74 | k141_103_7 or k141_71_60 | -
Glycogen synthase  ADPGlc   4 units | 4 ADPglucose → 4 ADP + Glycogen 4 units linear glucan + 4 H+ | cytosol | - | k141_144_91 | -
1 4 alpha glucan branching enzyme  glyg4n   bglyg4n | Glycogen 4 units linear glucan → Branching glycogen 4 units | cytosol | - | k141_144_94 | -
Glycogen phosphorylase  4 units | Branching glycogen 4 units + 4 Phosphate → 4 D-Glucose 1-phosphate | cytosol | - | k141_144_90 | -
Glycogen debranching enzyme  bglyg4n   glyg4n | Branching glycogen 4 units → Glycogen 4 units linear glucan | cytosol | - | k141_144_93 | -
Glycogen phosphorylase  4 units | Glycogen 4 units linear glucan + 4 Phosphate → 4 D-Glucose 1-phosphate | cytosol | - | k141_144_90 | -
Isoamylase | Branching glycogen 4 units + H2O → Maltotetraose | cytosol | - | k141_144_93 | -
Alpha glucosidase | H2O + Maltose → 2 D-Glucose | cytosol | 3.2.1.20 | k141_109_7 or k141_232_36 or k141_54_109 | -
Maltose phosphorylase | Maltose + Phosphate → Beta D Glucose 1 phosphate + D-Glucose | cytosol | 2.4.1.8 | k141_12_72 | -
PGMT_2 | Beta D Glucose 1 phosphate → D-Glucose 6-phosphate | cytosol | - | k141_12_73 | -
MNXR86162 | Maltose + Phosphate → H2O + Maltose 6'-phosphate | cytosol | - | k141_169_156 | -

Genes: k141_210_120, k141_40_27, k141_103_7, k141_71_60, k141_242_19, k141_144_94, k141_144_90, k141_144_91, k141_144_93, k141_109_7, k141_232_36, k141_54_109, k141_12_72, k141_169_156, k141_12_73

Subsystem: Starch and sucrose metabolism